401472.3 (emmamglass/ProbioticsAndWomensHealth): Phenylalanine, tyrosine and tryptophan biosynthesis
Organism: Corynebacterium ureicelerivorans
18 reactions and 23 genes.
The model file names no subsystems; reactions are grouped by the subsystem or pathway that their identifiers have in BiGG, VMH, KEGG or MetaCyc, so a group may be only a fragment of its pathway.
Gene identifiers with a prefix, such as cuv:CUREI_06650, appear to be sequence matches in KEGG and can belong to other species.

1. Shikimate 5-Dehydrogenase (rxn27110_c), EC 1.1.1.25, 1.1.1.282
   NADP + Shikimate ⇌ NADPH + 3-Dehydroshikimate + H+  (cytosol)
   Genes: cuv:CUREI_06650 or ptp:RCA23_c30470

2. 3-DEHYDROQUINATE-DEHYDRATASE-RXN (rxn30580_c), EC 4.2.1.10
   5-Dehydroquinate ⇌ H2O + 3-Dehydroshikimate  (cytosol)
   Genes: cuv:CUREI_06625

3. L-Arogenate hydro-lyase (decarboxylating) (rxn19253_c), EC 4.2.1.51, 4.2.1.91
   Pretyrosine + H+ → L-Phenylalanine + H2O + CO2  (cytosol)
   Genes: pfe:PSF113_2563 or mgy:MGMSRv2__1238 or cgv:CGLAU_11575

4. Dahpsyn-Rxn.N (rxn38069_c), EC 2.5.1.54, 4.1.2.15
   H2O + Phosphoenolpyruvate + D-Erythrose4-phosphate → Phosphate + DAHP  (cytosol)
   Genes: cuv:CUREI_07990

5. 3-Dehydroquinate-Synthase-Rxn.D (rxn32559_c), EC 4.2.3.4
   DAHP → 5-Dehydroquinate + Phosphate  (cytosol)
   Genes: cuv:CUREI_06630

6. ATP:shikimate 3-phosphotransferase (rxn38710_c), EC 2.7.1.71
   ATP + Shikimate ⇌ 3-phosphoshikimate + ADP + H+  (cytosol)
   Genes: cuv:CUREI_06635

7. 3-Phosphoshikimate 1-Carboxyvinyltransferase (rxn33166_c), EC 2.5.1.19
   Phosphoenolpyruvate + 3-phosphoshikimate → 5-O--1-Carboxyvinyl-3-phosphoshikimate + Phosphate  (cytosol)
   Genes: cuv:CUREI_02485

8. Chorismate Synthase (rxn32460_c), EC 4.2.3.5
   5-O--1-Carboxyvinyl-3-phosphoshikimate → Phosphate + Chorismate  (cytosol)
   Genes: brv:CFK39_00005 or cuv:CUREI_06640

9. ANS (rxn38043_c), EC 4.1.3.27
   L-Glutamine + Chorismate → Pyruvate + L-Glutamate + H+ + Anthranilate  (cytosol)
   Genes: cuv:CUREI_11285 or cuv:CUREI_11280 or arh:AHiyo8_10230

10. ANPRT (rxn38274_c), EC 2.4.2.18
   Anthranilate + PRPP → PPi + N-5-phosphoribosyl-anthranilate + H+  (cytosol)
   Genes: cuv:CUREI_11290 or daa:AKL17_1428

11. Pra Isomerase (rxn28082_c), EC 5.3.1.24
   N-5-phosphoribosyl-anthranilate ⇌ 1-(2-carboxyphenylamino)-1-deoxyribulose 5-phosphate  (cytosol)
   Genes: cuv:CUREI_11295

12. 1-(2-Carboxyphenylamino)-1-deoxy-D-ribulose-5-phosphate (rxn33706_c), EC 4.1.1.48
   1-(2-carboxyphenylamino)-1-deoxyribulose 5-phosphate + H+ → H2O + CO2 + Indoleglycerol phosphate  (cytosol)
   Genes: cuv:CUREI_11295 or cuv:CUREI_07700

13. (1S,2R)-1-C-(Indol-3-Yl)Glycerol 3-Phosphate D-Glyceraldehyde-3-Phosphate-Lyase (rxn33281_c), EC 4.1.2.8, 4.2.1.20
   Indoleglycerol phosphate ⇌ indol + Glyceraldehyde3-phosphate  (cytosol)
   Genes: cuv:CUREI_11300 or cuv:CUREI_11305

14. L-Serine hydro-lyase (adding indoleglycerol-phosphate) (rxn30979_c), EC 4.2.1.122, 4.2.1.20
   L-Serine + indol → L-Tryptophan + H2O  (cytosol)
   Genes: cuv:CUREI_11300 or cuv:CUREI_11305

15. Chorismate Pyruvate-Lyase (Amino-Accepting; Anthranilate-Forming) (rxn32242_c), EC 4.1.3.27
   NH3 + Chorismate → H2O + Pyruvate + H+ + Anthranilate  (cytosol)
   Genes: cuv:CUREI_11285 or cuv:CUREI_11280 or arh:AHiyo8_10230

16. Chorismate Mutase (rxn33299_c), EC 5.4.99.5
   Chorismate → Prephenate  (cytosol)
   Genes: cuv:CUREI_03645

17. Prephenate Dehydratase (rxn33346_c), EC 4.2.1.51, 4.2.1.91
   Prephenate + H+ → Phenylpyruvate + H2O + CO2  (cytosol)
   Genes: pfe:PSF113_2563 or mgy:MGMSRv2__1238 or cgv:CGLAU_11575

18. Prephenate Dehydrogenase (rxn33078_c), EC 1.3.1.12
   NAD + Prephenate → NADH + CO2 + p-hydroxyphenylpyruvate  (cytosol)
   Genes: cuv:CUREI_00505

Genes: cuv:CUREI_06650, ptp:RCA23_c30470, cuv:CUREI_11290, daa:AKL17_1428, cuv:CUREI_11285, cuv:CUREI_11280, arh:AHiyo8_10230, cuv:CUREI_06630, pfe:PSF113_2563, mgy:MGMSRv2__1238, cgv:CGLAU_11575, cuv:CUREI_03645, cuv:CUREI_07990, cuv:CUREI_06635, cuv:CUREI_06625, cuv:CUREI_11300, cuv:CUREI_11305, cuv:CUREI_00505, cuv:CUREI_02485, cuv:CUREI_11295, cuv:CUREI_07700, brv:CFK39_00005, cuv:CUREI_06640